A KEGG organism pathway
Organism: Salmonella enterica subsp. enterica serovar Heidelberg CFSAN002069 (Prokaryotes > Bacteria > Enterobacteria > Salmonella)
Genes are placed on KEGG's reference pathway by orthology. The organism may not use every step.
Only part of this genome's gene assignments is listed here. (part 1 of 10)

## Reaction sequence 1
Step 1: Acetyl-[acyl-carrier protein] + Malonyl-[acyl-carrier protein] <=> Acetoacetyl-[acp]. Acetyl-[acyl-carrier protein] + Malonyl-[acyl-carrier protein] <=> Acetoacetyl-[acp] + CO2 + Acyl-carrier protein (R04355, EC 2.3.1.179, 2.3.1.41). Catalysed by 3-oxoacyl-[acyl-carrier-protein] synthase I: CFSAN002069_19955; 3-oxoacyl-[acyl-carrier-protein] synthase II: CFSAN002069_03035.
Step 2: Acetoacetyl-[acp] <=> (3R)-3-Hydroxybutanoyl-[acyl-carrier protein]. (3R)-3-Hydroxybutanoyl-[acyl-carrier protein] + NADP+ <=> Acetoacetyl-[acp] + NADPH + H+ (R04533, EC 1.1.1.100). Catalysed by 3-oxoacyl-[acyl-carrier protein] reductase: fabG (CFSAN002069_03045), CFSAN002069_17045.
Step 3: (3R)-3-Hydroxybutanoyl-[acyl-carrier protein] <=> But-2-enoyl-[acyl-carrier protein]. (3R)-3-Hydroxybutanoyl-[acyl-carrier protein] <=> But-2-enoyl-[acyl-carrier protein] + H2O (R04428, EC 4.2.1.59). Catalysed by 3-hydroxyacyl-[acyl-carrier protein] dehydratase / trans-2-decenoyl-[acyl-carrier protein] isomerase: CFSAN002069_03680; 3-hydroxyacyl-[acyl-carrier-protein] dehydratase: CFSAN002069_08010.
Step 4: But-2-enoyl-[acyl-carrier protein] <=> Butyryl-[acp]. Butyryl-[acp] + NAD+ <=> But-2-enoyl-[acyl-carrier protein] + NADH + H+ (R04429, EC 1.3.1.9). Catalysed by enoyl-[acyl-carrier protein] reductase I: CFSAN002069_00460. Alternatively: Butyryl-[acp] + NADP+ <=> But-2-enoyl-[acyl-carrier protein] + NADPH + H+ (R04430, EC 1.3.1.10). Catalysed by enoyl-[acyl-carrier protein] reductase I: CFSAN002069_00460.
Step 5: Butyryl-[acp] + Malonyl-[acyl-carrier protein] <=> 3-Oxohexanoyl-[acp]. Butyryl-[acp] + Malonyl-[acyl-carrier protein] <=> 3-Oxohexanoyl-[acp] + CO2 + Acyl-carrier protein (R04952, EC 2.3.1.179, 2.3.1.41). Catalysed by 3-oxoacyl-[acyl-carrier-protein] synthase I: CFSAN002069_19955; 3-oxoacyl-[acyl-carrier-protein] synthase II: CFSAN002069_03035.
Step 6: 3-Oxohexanoyl-[acp] <=> (3R)-3-Hydroxyhexanoyl-[acyl-carrier protein]. (3R)-3-Hydroxyhexanoyl-[acyl-carrier protein] + NADP+ <=> 3-Oxohexanoyl-[acp] + NADPH + H+ (R04953, EC 1.1.1.100). Catalysed by 3-oxoacyl-[acyl-carrier protein] reductase: fabG, CFSAN002069_17045.
Step 7: (3R)-3-Hydroxyhexanoyl-[acyl-carrier protein] <=> trans-Hex-2-enoyl-[acp]. (3R)-3-Hydroxyhexanoyl-[acyl-carrier protein] <=> trans-Hex-2-enoyl-[acp] + H2O (R04954, EC 4.2.1.59). Catalysed by 3-hydroxyacyl-[acyl-carrier protein] dehydratase / trans-2-decenoyl-[acyl-carrier protein] isomerase: CFSAN002069_03680; 3-hydroxyacyl-[acyl-carrier-protein] dehydratase: CFSAN002069_08010.
Step 8: trans-Hex-2-enoyl-[acp] <=> Hexanoyl-[acp]. Hexanoyl-[acp] + NAD+ <=> trans-Hex-2-enoyl-[acp] + NADH + H+ (R04955, EC 1.3.1.9). Catalysed by enoyl-[acyl-carrier protein] reductase I: CFSAN002069_00460. Alternatively: Hexanoyl-[acp] + NADP+ <=> trans-Hex-2-enoyl-[acp] + NADPH + H+ (R04956, EC 1.3.1.10). Catalysed by enoyl-[acyl-carrier protein] reductase I: CFSAN002069_00460.
Step 9: Hexanoyl-[acp] + Malonyl-[acyl-carrier protein] <=> 3-Oxooctanoyl-[acp]. Hexanoyl-[acp] + Malonyl-[acyl-carrier protein] <=> 3-Oxooctanoyl-[acp] + CO2 + Acyl-carrier protein (R04957, EC 2.3.1.179, 2.3.1.41). Catalysed by 3-oxoacyl-[acyl-carrier-protein] synthase I: CFSAN002069_19955; 3-oxoacyl-[acyl-carrier-protein] synthase II: CFSAN002069_03035.
Step 10: 3-Oxooctanoyl-[acp] <=> (3R)-3-Hydroxyoctanoyl-[acyl-carrier protein]. (3R)-3-Hydroxyoctanoyl-[acyl-carrier protein] + NADP+ <=> 3-Oxooctanoyl-[acp] + NADPH + H+ (R04536, EC 1.1.1.100). Catalysed by 3-oxoacyl-[acyl-carrier protein] reductase: fabG, CFSAN002069_17045.
Step 11: (3R)-3-Hydroxyoctanoyl-[acyl-carrier protein] <=> trans-Oct-2-enoyl-[acp]. (3R)-3-Hydroxyoctanoyl-[acyl-carrier protein] <=> trans-Oct-2-enoyl-[acp] + H2O (R04537, EC 4.2.1.59). Catalysed by 3-hydroxyacyl-[acyl-carrier protein] dehydratase / trans-2-decenoyl-[acyl-carrier protein] isomerase: CFSAN002069_03680; 3-hydroxyacyl-[acyl-carrier-protein] dehydratase: CFSAN002069_08010.
Step 12: trans-Oct-2-enoyl-[acp] <=> Octanoyl-[acp]. Octanoyl-[acp] + NAD+ <=> trans-Oct-2-enoyl-[acp] + NADH + H+ (R04958, EC 1.3.1.9). Catalysed by enoyl-[acyl-carrier protein] reductase I: CFSAN002069_00460. Alternatively: Octanoyl-[acp] + NADP+ <=> trans-Oct-2-enoyl-[acp] + NADPH + H+ (R04959, EC 1.3.1.10). Catalysed by enoyl-[acyl-carrier protein] reductase I: CFSAN002069_00460.
Step 13: Octanoyl-[acp] + Malonyl-[acyl-carrier protein] <=> 3-Oxodecanoyl-[acp]. Octanoyl-[acp] + Malonyl-[acyl-carrier protein] <=> 3-Oxodecanoyl-[acp] + CO2 + Acyl-carrier protein (R04960, EC 2.3.1.179, 2.3.1.41). Catalysed by 3-oxoacyl-[acyl-carrier-protein] synthase I: CFSAN002069_19955; 3-oxoacyl-[acyl-carrier-protein] synthase II: CFSAN002069_03035.
Step 14: 3-Oxodecanoyl-[acp] <=> (3R)-3-Hydroxydecanoyl-[acyl-carrier protein]. (3R)-3-Hydroxydecanoyl-[acyl-carrier protein] + NADP+ <=> 3-Oxodecanoyl-[acp] + NADPH (R04534, EC 1.1.1.100). Catalysed by 3-oxoacyl-[acyl-carrier protein] reductase: fabG, CFSAN002069_17045.
Step 15: (3R)-3-Hydroxydecanoyl-[acyl-carrier protein] <=> trans-Dec-2-enoyl-[acp]. (3R)-3-Hydroxydecanoyl-[acyl-carrier protein] <=> trans-Dec-2-enoyl-[acp] + H2O (R04535, EC 4.2.1.59). Catalysed by 3-hydroxyacyl-[acyl-carrier protein] dehydratase / trans-2-decenoyl-[acyl-carrier protein] isomerase: CFSAN002069_03680; 3-hydroxyacyl-[acyl-carrier-protein] dehydratase: CFSAN002069_08010.
Step 16: trans-Dec-2-enoyl-[acp] <=> Decanoyl-[acp]. Decanoyl-[acp] + NAD+ <=> trans-Dec-2-enoyl-[acp] + NADH + H+ (R04961, EC 1.3.1.9). Catalysed by enoyl-[acyl-carrier protein] reductase I: CFSAN002069_00460. Alternatively: Decanoyl-[acp] + NADP+ <=> trans-Dec-2-enoyl-[acp] + NADPH + H+ (R04962, EC 1.3.1.10). Catalysed by enoyl-[acyl-carrier protein] reductase I: CFSAN002069_00460.
Step 17: Decanoyl-[acp] + Malonyl-[acyl-carrier protein] <=> 3-Oxododecanoyl-[acp]. Decanoyl-[acp] + Malonyl-[acyl-carrier protein] <=> 3-Oxododecanoyl-[acp] + CO2 + Acyl-carrier protein (R04963, EC 2.3.1.179, 2.3.1.41). Catalysed by 3-oxoacyl-[acyl-carrier-protein] synthase I: CFSAN002069_19955; 3-oxoacyl-[acyl-carrier-protein] synthase II: CFSAN002069_03035.
Step 18: 3-Oxododecanoyl-[acp] <=> (3R)-3-Hydroxydodecanoyl-[acyl-carrier protein]. (3R)-3-Hydroxydodecanoyl-[acyl-carrier protein] + NADP+ <=> 3-Oxododecanoyl-[acp] + NADPH + H+ (R04964, EC 1.1.1.100). Catalysed by 3-oxoacyl-[acyl-carrier protein] reductase: fabG, CFSAN002069_17045.
Step 19: (3R)-3-Hydroxydodecanoyl-[acyl-carrier protein] <=> trans-Dodec-2-enoyl-[acp]. (3R)-3-Hydroxydodecanoyl-[acyl-carrier protein] <=> trans-Dodec-2-enoyl-[acp] + H2O (R04965, EC 4.2.1.59). Catalysed by 3-hydroxyacyl-[acyl-carrier protein] dehydratase / trans-2-decenoyl-[acyl-carrier protein] isomerase: CFSAN002069_03680; 3-hydroxyacyl-[acyl-carrier-protein] dehydratase: CFSAN002069_08010.
Step 20: trans-Dodec-2-enoyl-[acp] <=> Dodecanoyl-[acyl-carrier protein]. Dodecanoyl-[acyl-carrier protein] + NAD+ <=> trans-Dodec-2-enoyl-[acp] + NADH + H+ (R04724, EC 1.3.1.9). Catalysed by enoyl-[acyl-carrier protein] reductase I: CFSAN002069_00460. Alternatively: Dodecanoyl-[acyl-carrier protein] + NADP+ <=> trans-Dodec-2-enoyl-[acp] + NADPH + H+ (R04725, EC 1.3.1.10). Catalysed by enoyl-[acyl-carrier protein] reductase I: CFSAN002069_00460.
Step 21: Dodecanoyl-[acyl-carrier protein] + Malonyl-[acyl-carrier protein] <=> 3-Oxotetradecanoyl-[acp]. Dodecanoyl-[acyl-carrier protein] + Malonyl-[acyl-carrier protein] <=> 3-Oxotetradecanoyl-[acp] + CO2 + Acyl-carrier protein (R04726, EC 2.3.1.179, 2.3.1.41). Catalysed by 3-oxoacyl-[acyl-carrier-protein] synthase I: CFSAN002069_19955; 3-oxoacyl-[acyl-carrier-protein] synthase II: CFSAN002069_03035.
Step 22: 3-Oxotetradecanoyl-[acp] <=> (3R)-3-Hydroxytetradecanoyl-[acyl-carrier protein]. (3R)-3-Hydroxytetradecanoyl-[acyl-carrier protein] + NADP+ <=> 3-Oxotetradecanoyl-[acp] + NADPH + H+ (R04566, EC 1.1.1.100). Catalysed by 3-oxoacyl-[acyl-carrier protein] reductase: fabG, CFSAN002069_17045.
Step 23: (3R)-3-Hydroxytetradecanoyl-[acyl-carrier protein] <=> trans-Tetradec-2-enoyl-[acp]. (3R)-3-Hydroxytetradecanoyl-[acyl-carrier protein] <=> trans-Tetradec-2-enoyl-[acp] + H2O (R04568, EC 4.2.1.59). Catalysed by 3-hydroxyacyl-[acyl-carrier protein] dehydratase / trans-2-decenoyl-[acyl-carrier protein] isomerase: CFSAN002069_03680; 3-hydroxyacyl-[acyl-carrier-protein] dehydratase: CFSAN002069_08010.
Step 24: trans-Tetradec-2-enoyl-[acp] <=> Tetradecanoyl-[acp]. Tetradecanoyl-[acp] + NAD+ <=> trans-Tetradec-2-enoyl-[acp] + NADH + H+ (R04966, EC 1.3.1.9). Catalysed by enoyl-[acyl-carrier protein] reductase I: CFSAN002069_00460. Alternatively: Tetradecanoyl-[acp] + NADP+ <=> trans-Tetradec-2-enoyl-[acp] + NADPH + H+ (R04967, EC 1.3.1.10). Catalysed by enoyl-[acyl-carrier protein] reductase I: CFSAN002069_00460.
Step 25: Tetradecanoyl-[acp] + Malonyl-[acyl-carrier protein] <=> 3-Oxohexadecanoyl-[acp]. Tetradecanoyl-[acp] + Malonyl-[acyl-carrier protein] <=> 3-Oxohexadecanoyl-[acp] + CO2 + Acyl-carrier protein (R04968, EC 2.3.1.179, 2.3.1.41). Catalysed by 3-oxoacyl-[acyl-carrier-protein] synthase I: CFSAN002069_19955; 3-oxoacyl-[acyl-carrier-protein] synthase II: CFSAN002069_03035.
Step 26: 3-Oxohexadecanoyl-[acp] <=> (3R)-3-Hydroxypalmitoyl-[acyl-carrier protein]. (3R)-3-Hydroxypalmitoyl-[acyl-carrier protein] + NADP+ <=> 3-Oxohexadecanoyl-[acp] + NADPH + H+ (R04543, EC 1.1.1.100). Catalysed by 3-oxoacyl-[acyl-carrier protein] reductase: fabG, CFSAN002069_17045.
Step 27: (3R)-3-Hydroxypalmitoyl-[acyl-carrier protein] <=> trans-Hexadec-2-enoyl-[acp]. (3R)-3-Hydroxypalmitoyl-[acyl-carrier protein] <=> trans-Hexadec-2-enoyl-[acp] + H2O (R04544, EC 4.2.1.59). Catalysed by 3-hydroxyacyl-[acyl-carrier protein] dehydratase / trans-2-decenoyl-[acyl-carrier protein] isomerase: CFSAN002069_03680; 3-hydroxyacyl-[acyl-carrier-protein] dehydratase: CFSAN002069_08010.
Step 28: trans-Hexadec-2-enoyl-[acp] <=> Hexadecanoyl-[acp]. Hexadecanoyl-[acp] + NAD+ <=> trans-Hexadec-2-enoyl-[acp] + NADH + H+ (R04969, EC 1.3.1.9). Catalysed by enoyl-[acyl-carrier protein] reductase I: CFSAN002069_00460. Alternatively: Hexadecanoyl-[acp] + NADP+ <=> trans-Hexadec-2-enoyl-[acp] + NADPH + H+ (R04970, EC 1.3.1.10). Catalysed by enoyl-[acyl-carrier protein] reductase I: CFSAN002069_00460.

## Reaction sequence 2 (genes listed for only part of it)
Step 1: Palmitoyl-CoA <=> trans-Hexadec-2-enoyl-CoA. Palmitoyl-CoA + FAD <=> trans-Hexadec-2-enoyl-CoA + FADH2 (R01279, EC 1.3.8.7, 1.3.99.-). Catalysed by acyl-CoA dehydrogenase: CFSAN002069_04560; acyl-CoA dehydrogenase: fadE (CFSAN002069_07595).
Step 2: trans-Hexadec-2-enoyl-CoA <=> (S)-3-Hydroxyhexadecanoyl-CoA. (S)-3-Hydroxyhexadecanoyl-CoA <=> trans-Hexadec-2-enoyl-CoA + H2O (R04738, EC 4.2.1.17). Catalysed by 3-hydroxyacyl-CoA dehydrogenase / enoyl-CoA hydratase / 3-hydroxybutyryl-CoA epimerase: fadJ (CFSAN002069_19905); 3-hydroxyacyl-CoA dehydrogenase / enoyl-CoA hydratase / 3-hydroxybutyryl-CoA epimerase / enoyl-CoA isomerase: fadB (CFSAN002069_12145).
Step 3: (S)-3-Hydroxyhexadecanoyl-CoA <=> 3-Oxopalmitoyl-CoA. (S)-3-Hydroxyhexadecanoyl-CoA + NAD+ <=> 3-Oxopalmitoyl-CoA + NADH + H+ (R04737, EC 1.1.1.35). Catalysed by 3-hydroxyacyl-CoA dehydrogenase / enoyl-CoA hydratase / 3-hydroxybutyryl-CoA epimerase: fadJ; 3-hydroxyacyl-CoA dehydrogenase / enoyl-CoA hydratase / 3-hydroxybutyryl-CoA epimerase / enoyl-CoA isomerase: fadB.
Step 4: 3-Oxopalmitoyl-CoA <=> Tetradecanoyl-CoA + Acetyl-CoA. Tetradecanoyl-CoA + Acetyl-CoA <=> CoA + 3-Oxopalmitoyl-CoA (R03991, EC 2.3.1.16). Catalysed by acetyl-CoA acyltransferase: fadA (CFSAN002069_12150), fadI (CFSAN002069_19900).
Step 5: Tetradecanoyl-CoA <=> trans-Tetradec-2-enoyl-CoA. Tetradecanoyl-CoA + FAD <=> trans-Tetradec-2-enoyl-CoA + FADH2 (R03990, EC 1.3.8.7, 1.3.99.-). Catalysed by acyl-CoA dehydrogenase: CFSAN002069_04560; acyl-CoA dehydrogenase: fadE.
Step 6: trans-Tetradec-2-enoyl-CoA <=> (S)-3-Hydroxytetradecanoyl-CoA. (S)-3-Hydroxytetradecanoyl-CoA <=> trans-Tetradec-2-enoyl-CoA + H2O (R04740, EC 4.2.1.17). Catalysed by 3-hydroxyacyl-CoA dehydrogenase / enoyl-CoA hydratase / 3-hydroxybutyryl-CoA epimerase: fadJ; 3-hydroxyacyl-CoA dehydrogenase / enoyl-CoA hydratase / 3-hydroxybutyryl-CoA epimerase / enoyl-CoA isomerase: fadB.
Step 7: (S)-3-Hydroxytetradecanoyl-CoA <=> 3-Oxotetradecanoyl-CoA. (S)-3-Hydroxytetradecanoyl-CoA + NAD+ <=> 3-Oxotetradecanoyl-CoA + NADH (R04739, EC 1.1.1.35). Catalysed by 3-hydroxyacyl-CoA dehydrogenase / enoyl-CoA hydratase / 3-hydroxybutyryl-CoA epimerase: fadJ; 3-hydroxyacyl-CoA dehydrogenase / enoyl-CoA hydratase / 3-hydroxybutyryl-CoA epimerase / enoyl-CoA isomerase: fadB.
Step 8: 3-Oxotetradecanoyl-CoA <=> Lauroyl-CoA + Acetyl-CoA. Lauroyl-CoA + Acetyl-CoA <=> CoA + 3-Oxotetradecanoyl-CoA (R03858, EC 2.3.1.16). Catalysed by acetyl-CoA acyltransferase: fadA, fadI.
Step 9: Lauroyl-CoA <=> 2-trans-Dodecenoyl-CoA. Lauroyl-CoA + FAD <=> 2-trans-Dodecenoyl-CoA + FADH2 (R03857, EC 1.3.8.7, 1.3.99.-). Catalysed by acyl-CoA dehydrogenase: CFSAN002069_04560; acyl-CoA dehydrogenase: fadE.
Step 10: 2-trans-Dodecenoyl-CoA <=> (S)-3-Hydroxydodecanoyl-CoA. (S)-3-Hydroxydodecanoyl-CoA <=> 2-trans-Dodecenoyl-CoA + H2O (R04170, EC 4.2.1.17). Catalysed by 3-hydroxyacyl-CoA dehydrogenase / enoyl-CoA hydratase / 3-hydroxybutyryl-CoA epimerase: fadJ; 3-hydroxyacyl-CoA dehydrogenase / enoyl-CoA hydratase / 3-hydroxybutyryl-CoA epimerase / enoyl-CoA isomerase: fadB.
Step 11: (S)-3-Hydroxydodecanoyl-CoA <=> 3-Oxododecanoyl-CoA. (S)-3-Hydroxydodecanoyl-CoA + NAD+ <=> 3-Oxododecanoyl-CoA + NADH + H+ (R04741, EC 1.1.1.35). Catalysed by 3-hydroxyacyl-CoA dehydrogenase / enoyl-CoA hydratase / 3-hydroxybutyryl-CoA epimerase: fadJ; 3-hydroxyacyl-CoA dehydrogenase / enoyl-CoA hydratase / 3-hydroxybutyryl-CoA epimerase / enoyl-CoA isomerase: fadB.
Step 12: 3-Oxododecanoyl-CoA <=> Decanoyl-CoA + Acetyl-CoA. Decanoyl-CoA + Acetyl-CoA <=> CoA + 3-Oxododecanoyl-CoA (R04742, EC 2.3.1.16). Catalysed by acetyl-CoA acyltransferase: fadA, fadI.
Step 13: Decanoyl-CoA <=> trans-Dec-2-enoyl-CoA. Decanoyl-CoA + FAD <=> trans-Dec-2-enoyl-CoA + FADH2 (R04754, EC 1.3.8.7, 1.3.99.-). Catalysed by acyl-CoA dehydrogenase: CFSAN002069_04560; acyl-CoA dehydrogenase: fadE.
Step 14: trans-Dec-2-enoyl-CoA <=> (S)-Hydroxydecanoyl-CoA. (S)-Hydroxydecanoyl-CoA <=> trans-Dec-2-enoyl-CoA + H2O (R04744, EC 4.2.1.17). Catalysed by 3-hydroxyacyl-CoA dehydrogenase / enoyl-CoA hydratase / 3-hydroxybutyryl-CoA epimerase: fadJ; 3-hydroxyacyl-CoA dehydrogenase / enoyl-CoA hydratase / 3-hydroxybutyryl-CoA epimerase / enoyl-CoA isomerase: fadB.
Step 15: (S)-Hydroxydecanoyl-CoA <=> 3-Oxodecanoyl-CoA. Reaction R04743.
Step 16: 3-Oxodecanoyl-CoA <=> Octanoyl-CoA + Acetyl-CoA. Octanoyl-CoA + Acetyl-CoA <=> CoA + 3-Oxodecanoyl-CoA (R03778, EC 2.3.1.16). Catalysed by acetyl-CoA acyltransferase: fadA, fadI.
Step 17: Octanoyl-CoA <=> trans-Oct-2-enoyl-CoA. Octanoyl-CoA + FAD <=> trans-Oct-2-enoyl-CoA + FADH2 (R03777, EC 1.3.8.7, 1.3.99.-). Catalysed by acyl-CoA dehydrogenase: CFSAN002069_04560; acyl-CoA dehydrogenase: fadE.
Step 18: trans-Oct-2-enoyl-CoA <=> (S)-3-Hydroxyoctanoyl-CoA. (S)-3-Hydroxyoctanoyl-CoA <=> trans-Oct-2-enoyl-CoA + H2O (R04746, EC 4.2.1.17). Catalysed by 3-hydroxyacyl-CoA dehydrogenase / enoyl-CoA hydratase / 3-hydroxybutyryl-CoA epimerase: fadJ; 3-hydroxyacyl-CoA dehydrogenase / enoyl-CoA hydratase / 3-hydroxybutyryl-CoA epimerase / enoyl-CoA isomerase: fadB.
Step 19: (S)-3-Hydroxyoctanoyl-CoA <=> 3-Oxooctanoyl-CoA. (S)-3-Hydroxyoctanoyl-CoA + NAD+ <=> 3-Oxooctanoyl-CoA + NADH + H+ (R04745, EC 1.1.1.35). Catalysed by 3-hydroxyacyl-CoA dehydrogenase / enoyl-CoA hydratase / 3-hydroxybutyryl-CoA epimerase: fadJ; 3-hydroxyacyl-CoA dehydrogenase / enoyl-CoA hydratase / 3-hydroxybutyryl-CoA epimerase / enoyl-CoA isomerase: fadB.
Step 20: 3-Oxooctanoyl-CoA <=> Hexanoyl-CoA + Acetyl-CoA. Hexanoyl-CoA + Acetyl-CoA <=> CoA + 3-Oxooctanoyl-CoA (R04747, EC 2.3.1.16). Catalysed by acetyl-CoA acyltransferase: fadA, fadI.
Step 21: Hexanoyl-CoA <=> trans-Hex-2-enoyl-CoA. Hexanoyl-CoA + FAD <=> trans-Hex-2-enoyl-CoA + FADH2 (R04751, EC 1.3.8.7, 1.3.99.-). Catalysed by acyl-CoA dehydrogenase: CFSAN002069_04560; acyl-CoA dehydrogenase: fadE.
Step 22: trans-Hex-2-enoyl-CoA <=> (S)-Hydroxyhexanoyl-CoA. (S)-Hydroxyhexanoyl-CoA <=> trans-Hex-2-enoyl-CoA + H2O (R04749, EC 4.2.1.17). Catalysed by 3-hydroxyacyl-CoA dehydrogenase / enoyl-CoA hydratase / 3-hydroxybutyryl-CoA epimerase: fadJ; 3-hydroxyacyl-CoA dehydrogenase / enoyl-CoA hydratase / 3-hydroxybutyryl-CoA epimerase / enoyl-CoA isomerase: fadB.
Step 23: (S)-Hydroxyhexanoyl-CoA <=> 3-Oxohexanoyl-CoA. (S)-Hydroxyhexanoyl-CoA + NAD+ <=> 3-Oxohexanoyl-CoA + NADH + H+ (R04748, EC 1.1.1.35). Catalysed by 3-hydroxyacyl-CoA dehydrogenase / enoyl-CoA hydratase / 3-hydroxybutyryl-CoA epimerase: fadJ; 3-hydroxyacyl-CoA dehydrogenase / enoyl-CoA hydratase / 3-hydroxybutyryl-CoA epimerase / enoyl-CoA isomerase: fadB.
Step 24: 3-Oxohexanoyl-CoA <=> Butanoyl-CoA + Acetyl-CoA. Acetyl-CoA + Butanoyl-CoA <=> CoA + 3-Oxohexanoyl-CoA (R01177, EC 2.3.1.16, 2.3.1.9). Catalysed by acetyl-CoA C-acetyltransferase: CFSAN002069_17120; acetyl-CoA acyltransferase: fadA, fadI.
Step 25: Butanoyl-CoA <=> Crotonoyl-CoA. Butanoyl-CoA + FAD <=> FADH2 + Crotonoyl-CoA (R01175, EC 1.3.8.7, 1.3.99.-). Catalysed by acyl-CoA dehydrogenase: CFSAN002069_04560; acyl-CoA dehydrogenase: fadE.
Step 26: Crotonoyl-CoA <=> (S)-3-Hydroxybutanoyl-CoA. (S)-3-Hydroxybutanoyl-CoA <=> Crotonoyl-CoA + H2O (R03026, EC 4.2.1.17). Catalysed by 3-hydroxyacyl-CoA dehydrogenase / enoyl-CoA hydratase / 3-hydroxybutyryl-CoA epimerase: fadJ; 3-hydroxyacyl-CoA dehydrogenase / enoyl-CoA hydratase / 3-hydroxybutyryl-CoA epimerase / enoyl-CoA isomerase: fadB.
Step 27: (S)-3-Hydroxybutanoyl-CoA <=> Acetoacetyl-CoA. (S)-3-Hydroxybutanoyl-CoA + NAD+ <=> Acetoacetyl-CoA + NADH + H+ (R01975, EC 1.1.1.35). Catalysed by 3-hydroxyacyl-CoA dehydrogenase / enoyl-CoA hydratase / 3-hydroxybutyryl-CoA epimerase: fadJ; 3-hydroxyacyl-CoA dehydrogenase / enoyl-CoA hydratase / 3-hydroxybutyryl-CoA epimerase / enoyl-CoA isomerase: fadB.
Step 28: Acetoacetyl-CoA <=> Acetyl-CoA. 2 Acetyl-CoA <=> CoA + Acetoacetyl-CoA (R00238, EC 2.3.1.16, 2.3.1.9). Catalysed by acetyl-CoA C-acetyltransferase: CFSAN002069_17120; acetyl-CoA acyltransferase: fadA, fadI.

## Reaction sequence 3 (genes listed for only part of it)
Step 1: GTP <=> Formamidopyrimidine nucleoside triphosphate. GTP + H2O <=> Formamidopyrimidine nucleoside triphosphate (R00428, EC 3.5.4.16). Catalysed by GTP cyclohydrolase IA: CFSAN002069_20865.
Step 2: Formamidopyrimidine nucleoside triphosphate <=> 2,5-Diaminopyrimidine nucleoside triphosphate. Formamidopyrimidine nucleoside triphosphate + H2O <=> 2,5-Diaminopyrimidine nucleoside triphosphate + Formate (R05046, EC 3.5.4.16). Catalysed by GTP cyclohydrolase IA: CFSAN002069_20865.
Step 3: 2,5-Diaminopyrimidine nucleoside triphosphate <=> 2,5-Diamino-6-(5'-triphosphoryl-3',4'-trihydroxy-2'-oxopentyl)-amino-4-oxopyrimidine (R05048, EC 3.5.4.16). Catalysed by GTP cyclohydrolase IA: CFSAN002069_20865.
Step 4: 2,5-Diamino-6-(5'-triphosphoryl-3',4'-trihydroxy-2'-oxopentyl)-amino-4-oxopyrimidine <=> 7,8-Dihydroneopterin 3'-triphosphate. 7,8-Dihydroneopterin 3'-triphosphate + H2O <=> 2,5-Diamino-6-(5'-triphosphoryl-3',4'-trihydroxy-2'-oxopentyl)-amino-4-oxopyrimidine (R04639, EC 3.5.4.16). Catalysed by GTP cyclohydrolase IA: CFSAN002069_20865.
Step 5: 7,8-Dihydroneopterin 3'-triphosphate <=> Dihydroneopterin phosphate. 7,8-Dihydroneopterin 3'-triphosphate + H2O <=> Dihydroneopterin phosphate + Diphosphate (R04638, EC 3.6.1.67). Catalysed by dihydroneopterin triphosphate diphosphatase: nudB (CFSAN002069_22325).
Step 6: Dihydroneopterin phosphate <=> 7,8-Dihydroneopterin. Reaction R04621.
Step 7: 7,8-Dihydroneopterin <=> 6-(Hydroxymethyl)-7,8-dihydropterin. 7,8-Dihydroneopterin <=> Glycolaldehyde + 6-(Hydroxymethyl)-7,8-dihydropterin (R03504, EC 4.1.2.25). Catalysed by 7,8-dihydroneopterin aldolase/epimerase/oxygenase: folB (CFSAN002069_16110).
Step 8: 6-(Hydroxymethyl)-7,8-dihydropterin <=> 6-Hydroxymethyl-7,8-dihydropterin diphosphate. ATP + 6-(Hydroxymethyl)-7,8-dihydropterin <=> AMP + 6-Hydroxymethyl-7,8-dihydropterin diphosphate (R03503, EC 2.7.6.3). Catalysed by 2-amino-4-hydroxy-6-hydroxymethyldihydropteridine diphosphokinase: CFSAN002069_08230.
Step 9: From the product of step 7: 6-(Hydroxymethyl)-7,8-dihydropterin <=> Dihydropteroate. 6-(Hydroxymethyl)-7,8-dihydropterin + 4-Aminobenzoate <=> Dihydropteroate + H2O (R03066, EC 2.5.1.15). Catalysed by dihydropteroate synthase: folP (CFSAN002069_15700); dihydropteroate synthase type 1: CFSAN002069_23160.
Step 10: From the product of step 8: 6-Hydroxymethyl-7,8-dihydropterin diphosphate <=> Dihydropteroate. 6-Hydroxymethyl-7,8-dihydropterin diphosphate + 4-Aminobenzoate <=> Diphosphate + Dihydropteroate (R03067, EC 2.5.1.15). Catalysed by dihydropteroate synthase: folP; dihydropteroate synthase type 1: CFSAN002069_23160.
Step 11: Dihydropteroate <=> Dihydrofolate. ATP + Dihydropteroate + L-Glutamate <=> ADP + Orthophosphate + Dihydrofolate (R02237, EC 6.3.2.12, 6.3.2.17). Catalysed by dihydrofolate synthase / folylpolyglutamate synthase: CFSAN002069_20020.
Step 12: Dihydrofolate <=> Tetrahydrofolate. Tetrahydrofolate + NAD+ <=> Dihydrofolate + NADH + H+ (R00936, EC 1.5.1.3). Catalysed by dihydrofolate reductase: folA (CFSAN002069_08795). Alternatively: Tetrahydrofolate + NADP+ <=> Dihydrofolate + NADPH + H+ (R00939, EC 1.5.1.3). Catalysed by dihydrofolate reductase: folA.

## Reaction sequence 4
Step 1: 5-Phospho-alpha-D-ribose 1-diphosphate + L-Glutamine <=> 5-Phosphoribosylamine. 5-Phosphoribosylamine + Diphosphate + L-Glutamate <=> L-Glutamine + 5-Phospho-alpha-D-ribose 1-diphosphate + H2O (R01072, EC 2.4.2.14). Catalysed by amidophosphoribosyltransferase: CFSAN002069_20040.
Step 2: 5-Phosphoribosylamine <=> 5'-Phosphoribosylglycinamide. ATP + 5-Phosphoribosylamine + Glycine <=> ADP + Orthophosphate + 5'-Phosphoribosylglycinamide (R04144, EC 6.3.4.13). Catalysed by phosphoribosylamine---glycine ligase: CFSAN002069_11240.
Step 3: 5'-Phosphoribosylglycinamide <=> 5'-Phosphoribosyl-N-formylglycinamide. 10-Formyltetrahydrofolate + 5'-Phosphoribosylglycinamide <=> Tetrahydrofolate + 5'-Phosphoribosyl-N-formylglycinamide (R04325, EC 2.1.2.2). Catalysed by phosphoribosylglycinamide formyltransferase 1: purN (CFSAN002069_19260). Alternatively: Formate + ATP + 5'-Phosphoribosylglycinamide <=> ADP + Orthophosphate + 5'-Phosphoribosyl-N-formylglycinamide (R06974, EC 6.3.1.21). Catalysed by phosphoribosylglycinamide formyltransferase 2: CFSAN002069_22415.
Step 4: 5'-Phosphoribosyl-N-formylglycinamide <=> 2-(Formamido)-N1-(5'-phosphoribosyl)acetamidine. ATP + 5'-Phosphoribosyl-N-formylglycinamide + L-Glutamine + H2O <=> ADP + Orthophosphate + 2-(Formamido)-N1-(5'-phosphoribosyl)acetamidine + L-Glutamate (R04463, EC 6.3.5.3). Catalysed by phosphoribosylformylglycinamidine synthase: CFSAN002069_18940.
Step 5: 2-(Formamido)-N1-(5'-phosphoribosyl)acetamidine <=> Aminoimidazole ribotide. ATP + 2-(Formamido)-N1-(5'-phosphoribosyl)acetamidine <=> ADP + Orthophosphate + Aminoimidazole ribotide (R04208, EC 6.3.3.1). Catalysed by phosphoribosylformylglycinamidine cyclo-ligase: CFSAN002069_19265.
Step 6: Aminoimidazole ribotide <=> 5-Carboxyamino-1-(5-phospho-D-ribosyl)imidazole. ATP + Aminoimidazole ribotide + HCO3- <=> ADP + Orthophosphate + 5-Carboxyamino-1-(5-phospho-D-ribosyl)imidazole (R07404, EC 6.3.4.18). Catalysed by 5-(carboxyamino)imidazole ribonucleotide synthase: CFSAN002069_06175.
Step 7: 5-Carboxyamino-1-(5-phospho-D-ribosyl)imidazole <=> 1-(5-Phospho-D-ribosyl)-5-amino-4-imidazolecarboxylate (R07405, EC 5.4.99.18). Catalysed by 5-(carboxyamino)imidazole ribonucleotide mutase: purE (CFSAN002069_06170).
Step 8: 1-(5-Phospho-D-ribosyl)-5-amino-4-imidazolecarboxylate <=> 1-(5'-Phosphoribosyl)-5-amino-4-(N-succinocarboxamide)-imidazole. ATP + 1-(5-Phospho-D-ribosyl)-5-amino-4-imidazolecarboxylate + L-Aspartate <=> ADP + Orthophosphate + 1-(5'-Phosphoribosyl)-5-amino-4-(N-succinocarboxamide)-imidazole (R04591, EC 6.3.2.6). Catalysed by phosphoribosylaminoimidazole-succinocarboxamide synthase: CFSAN002069_19325.
Step 9: 1-(5'-Phosphoribosyl)-5-amino-4-(N-succinocarboxamide)-imidazole <=> 1-(5'-Phosphoribosyl)-5-amino-4-imidazolecarboxamide. 1-(5'-Phosphoribosyl)-5-amino-4-(N-succinocarboxamide)-imidazole <=> Fumarate + 1-(5'-Phosphoribosyl)-5-amino-4-imidazolecarboxamide (R04559, EC 4.3.2.2). Catalysed by adenylosuccinate lyase: CFSAN002069_02850.
Step 10: 1-(5'-Phosphoribosyl)-5-amino-4-imidazolecarboxamide <=> 1-(5'-Phosphoribosyl)-5-formamido-4-imidazolecarboxamide. 10-Formyltetrahydrofolate + 1-(5'-Phosphoribosyl)-5-amino-4-imidazolecarboxamide <=> Tetrahydrofolate + 1-(5'-Phosphoribosyl)-5-formamido-4-imidazolecarboxamide (R04560, EC 2.1.2.3). Catalysed by phosphoribosylaminoimidazolecarboxamide formyltransferase / IMP cyclohydrolase: purH (CFSAN002069_11235).
Step 11: 1-(5'-Phosphoribosyl)-5-formamido-4-imidazolecarboxamide <=> IMP. IMP + H2O <=> 1-(5'-Phosphoribosyl)-5-formamido-4-imidazolecarboxamide (R01127, EC 3.5.4.10). Catalysed by phosphoribosylaminoimidazolecarboxamide formyltransferase / IMP cyclohydrolase: purH.

## Reaction sequence 5
Step 1: beta-D-Glucose 6-phosphate <=> D-Glucono-1,5-lactone 6-phosphate. beta-D-Glucose 6-phosphate + NADP+ <=> D-Glucono-1,5-lactone 6-phosphate + NADPH + H+ (R02736, EC 1.1.1.363, 1.1.1.49). Catalysed by glucose-6-phosphate 1-dehydrogenase: CFSAN002069_22395. Alternatively: beta-D-Glucose 6-phosphate + NAD+ <=> D-Glucono-1,5-lactone 6-phosphate + NADH + H+ (R10907, EC 1.1.1.363). Catalysed by glucose-6-phosphate 1-dehydrogenase: CFSAN002069_22395.
Step 2: D-Glucono-1,5-lactone 6-phosphate <=> 6-Phospho-D-gluconate. D-Glucono-1,5-lactone 6-phosphate + H2O <=> 6-Phospho-D-gluconate (R02035, EC 3.1.1.31). Catalysed by 6-phosphogluconolactonase: CFSAN002069_04915.
Step 3: 6-Phospho-D-gluconate <=> D-Ribulose 5-phosphate. 6-Phospho-D-gluconate + NADP+ <=> D-Ribulose 5-phosphate + CO2 + NADPH + H+ (R01528, EC 1.1.1.44). Catalysed by 6-phosphogluconate dehydrogenase: CFSAN002069_21415. Alternatively: 6-Phospho-D-gluconate + NAD+ <=> D-Ribulose 5-phosphate + CO2 + NADH + H+ (R10221, EC 1.1.1.343). Catalysed by 6-phosphogluconate dehydrogenase: CFSAN002069_21415.
Step 4: D-Ribulose 5-phosphate <=> D-Xylulose 5-phosphate (R01529, EC 5.1.3.1). Catalysed by ribulose-phosphate 3-epimerase: CFSAN002069_11670, CFSAN002069_14760, CFSAN002069_17040.
Step 5: From the product of step 3: D-Ribulose 5-phosphate <=> D-Ribose 5-phosphate. D-Ribose 5-phosphate <=> D-Ribulose 5-phosphate (R01056, EC 5.3.1.6). Catalysed by ribose 5-phosphate isomerase A: CFSAN002069_16840; ribose 5-phosphate isomerase B: CFSAN002069_17015.
Step 6: D-Ribose 5-phosphate + D-Xylulose 5-phosphate <=> Sedoheptulose 7-phosphate + D-Glyceraldehyde 3-phosphate. Sedoheptulose 7-phosphate + D-Glyceraldehyde 3-phosphate <=> D-Ribose 5-phosphate + D-Xylulose 5-phosphate (R01641, EC 2.2.1.1). Catalysed by transketolase: CFSAN002069_16775, CFSAN002069_19395, CFSAN002069_20150, CFSAN002069_20155.
Step 7: Sedoheptulose 7-phosphate + D-Glyceraldehyde 3-phosphate <=> D-Erythrose 4-phosphate + D-Fructose 6-phosphate (R08575, EC 2.2.1.2). Catalysed by transaldolase: CFSAN002069_09175, CFSAN002069_19400.
Step 8: D-Erythrose 4-phosphate + D-Xylulose 5-phosphate <=> D-Fructose 6-phosphate + D-Glyceraldehyde 3-phosphate. D-Fructose 6-phosphate + D-Glyceraldehyde 3-phosphate <=> D-Erythrose 4-phosphate + D-Xylulose 5-phosphate (R01067, EC 2.2.1.1). Catalysed by transketolase: CFSAN002069_16775, CFSAN002069_19395, CFSAN002069_20150, CFSAN002069_20155.
Step 9: D-Fructose 6-phosphate <=> alpha-D-Glucose 6-phosphate. alpha-D-Glucose 6-phosphate <=> D-Fructose 6-phosphate (R13199, EC 5.3.1.9). Catalysed by glucose-6-phosphate isomerase: pgi (CFSAN002069_10995); glucose-6-phosphate isomerase, archaeal: CFSAN002069_18495.
Step 10: alpha-D-Glucose 6-phosphate <=> beta-D-Glucose 6-phosphate (R02739, EC 5.1.3.15, 5.3.1.9). Catalysed by glucose-6-phosphate 1-epimerase: CFSAN002069_02565; glucose-6-phosphate isomerase: pgi; glucose-6-phosphate isomerase, archaeal: CFSAN002069_18495.

The pathway described above: Metabolic pathways - Salmonella enterica subsp. enterica serovar Heidelberg CFSAN002069
KEGG pathway senh01100
Class: Pathway map
